One subsystem of Path2Models BMID000000141950, a genome-scale metabolic model of Campylobacter jejuni (strain RM1221): 24 reactions and 46 genes.
The model assigns no subsystems; reactions are grouped by the KEGG pathway of their KEGG reaction, so a group may be only a fragment of its pathway. Arrows are two-way because the pipeline did not curate directions.

1. Succinate:CoA ligase (ADP-forming), EC 6.2.1.4, 6.2.1.5
   ADP + phosphate + succinyl-CoA(5-) ⇌ CoA + succinate(2-) + ATP  (intracellular)
   Genes: CJE0637 or CJE0638

2. Succinate:(acceptor) oxidoreductase, EC 1.3.5.1, 1.3.99.1
   H(+) + succinate(2-) + FAD ⇌ H(+) + FADH2 + fumarate(2-)  (intracellular)
   Genes: CJE0457 or CJE0458 or CJE0459 or CJE0488 or CJE0489 or CJE0490

3. (S)-malate hydro-lyase (fumarate-forming), EC 4.2.1.2
   H2O + fumarate(2-) ⇌ (S)-malate  (intracellular)
   Genes: CJE1556 or MetaCyc_GJC0_1586_MONOMER

4. (S)-malate:NAD+ oxidoreductase, EC 1.1.1.299, 1.1.1.37, 1.1.1.38
   H(+) + NADH(2-) + oxaloacetate ⇌ NAD(+) + (S)-malate  (intracellular)
   Genes: CJE0636 or MetaCyc_GJC0_651_MONOMER

5. succinyl-CoA:malate CoA-transferase, EC 2.8.3.-
   succinyl-CoA(5-) + (S)-malate ⇌ (S)-malyl-CoA + succinate(2-)  (intracellular)
   Genes: CJE0637 or CJE0638

6. 5-methyltetrahydrofolate:NAD+ oxidoreductase, EC 1.5.1.20
   H(+) + NADH(2-) + (6R)-5,10-methylenetetrahydrofolate ⇌ 5-methyltetrahydrofolate(2-) + NAD(+)  (intracellular)
   Genes: CJE1336 or MetaCyc_GJC0_1362_MONOMER

7. isocitrate hydro-lyase (cis-aconitate-forming), EC 4.2.1.3
   H2O + cis-aconitate(3-) ⇌ isocitrate(3-)  (intracellular)
   Genes: CJE0922

8. Isocitrate:NADP+ oxidoreductase (decarboxylating), EC 1.1.1.42
   CO(2) + 2-oxoglutarate + NADPH ⇌ NADP(+) + isocitrate(3-)  (intracellular)
   Genes: CJE0635

9. propanoyl-CoA:NADP+ 2-oxidoreductase, EC 1.3.1.-, 1.3.1.84
   H(+) + NADPH + acryloyl-CoA(4-) ⇌ NADP(+) + propionyl-CoA(4-)  (intracellular)
   Genes: CJE0412

10. 5,10-methylenetetrahydrofolate:NADP+ oxidoreductase, EC 1.5.1.5
   (6R)-5,10-methylenetetrahydrofolate + NADP(+) ⇌ (6R)-5,10-methenyltetrahydrofolate + NADPH  (intracellular)
   Genes: CJE0942 or MetaCyc_GJC0_962_MONOMER

11. 5,10-Methenyltetrahydrofolate 5-hydrolase (decyclizing), EC 3.5.4.9, 6.3.4.3
   H2O + (6R)-5,10-methenyltetrahydrofolate ⇌ H(+) + 10-formyltetrahydrofolate(2-)  (intracellular)
   Genes: CJE0942 or MetaCyc_GJC0_962_MONOMER

12. Formate:tetrahydrofolate ligase (ADP-forming), EC 3.5.4.9, 6.3.4.3
   ATP + formate + (6S)-5,6,7,8-tetrahydrofolate ⇌ 10-formyltetrahydrofolate(2-) + ADP + phosphate  (intracellular)
   Genes: CJE0180 or CJE1033 or MetaCyc_GJC0_962_MONOMER

13. formate:NADP+ oxidoreductase, EC 1.2.1.2, 1.2.1.43
   formate + NADP(+) ⇌ CO(2) + NADPH  (intracellular)
   Genes: CJE1682 or CJE1683 or CJE1684

14. 2-oxoglutarate:ferredoxin oxidoreductase (decarboxylating), EC 1.2.7.3
   2 H(+) + CO(2) + 2 reduced ferredoxin + succinyl-CoA(5-) ⇌ CoA + 2 oxidized ferredoxin + 2-oxoglutarate  (intracellular)
   Genes: CJE0639 or CJE0640 or CJE0641 or CJE0642

15. pyruvate:ferredoxin 2-oxidoreductase (CoA-acetylating), EC 1.2.7.-, 1.2.7.1
   H(+) + CO(2) + reduced ferredoxin + acetyl-CoA(4-) ⇌ CoA + oxidized ferredoxin + pyruvate  (intracellular)
   Genes: CJE1649 or MetaCyc_GJC0_1679_MONOMER

16. Pyruvate:carbon-dioxide ligase (ADP-forming), EC 6.4.1.1
   pyruvate + ATP + bicarbonate ⇌ H(+) + oxaloacetate + ADP + phosphate  (intracellular)
   Genes: CJE1011 or CJE1181

17. acetyl-CoA:oxaloacetate C-acetyltransferase [(pro-S)-carboxymethyl-forming, ADP-phosphorylating], EC 2.3.3.8, 4.1.3.6
   CoA + citrate + ATP ⇌ acetyl-CoA(4-) + oxaloacetate + ADP + phosphate  (intracellular)
   Genes: CJE1851

18. Acetate:CoA ligase (AMP-forming), EC 6.2.1.1
   diphosphate(3-) + AMP + acetyl-CoA(4-) ⇌ CoA + acetate + ATP  (intracellular)
   Genes: CJE1708 or MetaCyc_GJC0_1738_MONOMER

19. ATP:acetate phosphotransferase, EC 2.7.2.1, 2.7.2.15
   acetyl phosphate(2-) + ADP ⇌ acetate + ATP  (intracellular)
   Genes: CJE0788 or MetaCyc_GJC0_803_MONOMER

20. acetyl-CoA:phosphate acetyltransferase, EC 2.3.1.8
   CoA + acetyl phosphate(2-) ⇌ acetyl-CoA(4-) + phosphate  (intracellular)
   Genes: CJE0787 or MetaCyc_GJC0_802_MONOMER

21. Acetyl-CoA:carbon-dioxide ligase (ADP-forming), EC 6.4.1.2
   H(+) + malonyl-CoA(5-) + ADP + phosphate ⇌ acetyl-CoA(4-) + ATP + bicarbonate  (intracellular)
   Genes: CJE0122 or CJE0495 or CJE1482 or CJE1483

22. phosphate:oxaloacetate carboxy-lyase (adding phosphate;phosphoenolpyruvate-forming), EC 4.1.1.31
   H(+) + oxaloacetate + phosphate ⇌ CO(2) + H2O + phosphoenolpyruvate  (intracellular)
   Genes: CJE1010

23. ATP:pyruvate,water phosphotransferase, EC 2.7.9.2
   H2O + pyruvate + ATP ⇌ 2 H(+) + AMP + phosphoenolpyruvate + phosphate  (intracellular)
   Genes: CJE0441

24. citrate hydro-lyase (cis-aconitate-forming), EC 4.2.1.3, 4.2.1.4
   H2O + cis-aconitate(3-) ⇌ citrate  (intracellular)
   Genes: CJE0922 or MetaCyc_GJC0_942_MONOMER

Subsystem: Carbon fixation pathways in prokaryotes